KBase model GCF_001953195.1: Reactions with no subsystem (part 2 of 2)
Organism: Acinetobacter soli
220 reactions and 206 genes.

reaction | equation | compartment | EC | gene rule | PMID
6-methyl-3-oxo-octanoyl-ACP:NADP+ oxidoreductase | NADPH + H+ + 6-methyl-3-oxo-octanoyl-ACP <=> NADP + 6-methyl-3-hydroxy-octanoyl-ACP | cytosol | 1.1.1.0 | BEN76_RS10480 and BEN76_RS00335 and BEN76_RS04995 and BEN76_RS00935 and BEN76_RS05790 and BEN76_RS09255 and BEN76_RS08655 | -
6-methyl-3-hydroxy-octanoyl-ACP hydro-lyase | 6-methyl-3-hydroxy-octanoyl-ACP => H2O + 6-methyl-trans-oct-2-enoyl-ACP | cytosol | 4.2.1.0 | - | -
6-methyl-trans-oct-2-enoyl-ACP:NAD+ oxidoreductase (A-specific) | NADH + H+ + 6-methyl-trans-oct-2-enoyl-ACP => NAD + 6-methyl-octanoyl-ACP | cytosol | 1.3.1.0 | BEN76_RS10695 | -
6-methyl-octanoyl-ACP:malonyl-[acyl-carrier-protein] C-acyltransferase (decarboxylating) | Malonyl-acyl-carrierprotein- + 6-methyl-octanoyl-ACP => CO2 + ACP + 8-methyl-3-oxo-decanoyl-ACP | cytosol | 2.3.1.0 | BEN76_RS04135 | -
8-methyl-3-oxo-decanoyl-ACP:NADP+ oxidoreductase | NADPH + H+ + 8-methyl-3-oxo-decanoyl-ACP <=> NADP + 8-methyl-3-hydroxy-decanoyl-ACP | cytosol | 1.1.1.0 | BEN76_RS10480 and BEN76_RS00335 and BEN76_RS04995 and BEN76_RS00935 and BEN76_RS05790 and BEN76_RS09255 and BEN76_RS08655 | -
8-methyl-3-hydroxy-decanoyl-ACP hydro-lyase | 8-methyl-3-hydroxy-decanoyl-ACP => H2O + 8-methyl-trans-dec-2-enoyl-ACP | cytosol | 4.2.1.0 | - | -
8-methyl-trans-dec-2-enoyl-ACP:NAD+ oxidoreductase (A-specific) | NADH + H+ + 8-methyl-trans-dec-2-enoyl-ACP => NAD + 8-methyl-decanoyl-ACP | cytosol | 1.3.1.0 | BEN76_RS10695 | -
8-methyl-decanoyl-ACP:malonyl-[acyl-carrier-protein] C-acyltransferase (decarboxylating) | Malonyl-acyl-carrierprotein- + 8-methyl-decanoyl-ACP => CO2 + ACP + 10-methyl-3-oxo-dodecanoyl-ACP | cytosol | 2.3.1.0 | BEN76_RS04135 | -
10-methyl-3-oxo-dodecanoyl-ACP:NADP+ oxidoreductase | NADPH + H+ + 10-methyl-3-oxo-dodecanoyl-ACP <=> NADP + 10-methyl-3-hydroxy-dodecanoyl-ACP | cytosol | 1.1.1.0 | BEN76_RS10480 and BEN76_RS00335 and BEN76_RS04995 and BEN76_RS00935 and BEN76_RS05790 and BEN76_RS09255 and BEN76_RS08655 | -
10-methyl-3-hydroxy-dodecanoyl-ACP hydro-lyase | 10-methyl-3-hydroxy-dodecanoyl-ACP => H2O + 10-methyl-trans-dodec-2-enoyl-ACP | cytosol | 4.2.1.0 | - | -
10-methyl-trans-dodec-2-enoyl-ACP:NAD+ oxidoreductase (A-specific) | NADH + H+ + 10-methyl-trans-dodec-2-enoyl-ACP => NAD + 10-methyl-dodecanoyl-ACP | cytosol | 1.3.1.0 | BEN76_RS10695 | -
10-methyl-dodecanoyl-ACP:malonyl-[acyl-carrier-protein] C-acyltransferase (decarboxylating) | Malonyl-acyl-carrierprotein- + 10-methyl-dodecanoyl-ACP => CO2 + ACP + 12-methyl-3-oxo-tetra-decanoyl-ACP | cytosol | 2.3.1.0 | BEN76_RS04135 | -
12-methyl-3-oxo-tetra-decanoyl-ACP:NADP+ oxidoreductase | NADPH + H+ + 12-methyl-3-oxo-tetra-decanoyl-ACP <=> NADP + 12-methyl-3-hydroxy-tetra-decanoyl-ACP | cytosol | 1.1.1.0 | BEN76_RS10480 and BEN76_RS00335 and BEN76_RS04995 and BEN76_RS00935 and BEN76_RS05790 and BEN76_RS09255 and BEN76_RS08655 | -
12-methyl-3-hydroxy-tetra-decanoyl-ACP hydro-lyase | 12-methyl-3-hydroxy-tetra-decanoyl-ACP => H2O + 12-methyl-trans-tetra-dec-2-enoyl-ACP | cytosol | 4.2.1.0 | - | -
12-methyl-trans-tetra-dec-2-enoyl-ACP:NAD+ oxidoreductase (A-specific) | NADH + H+ + 12-methyl-trans-tetra-dec-2-enoyl-ACP => NAD + 12-methyl-tetra-decanoyl-ACP | cytosol | 1.3.1.0 | BEN76_RS10695 | -
12-methyl-tetra-decanoyl-ACP:malonyl-[acyl-carrier-protein] C-acyltransferase (decarboxylating) | Malonyl-acyl-carrierprotein- + 12-methyl-tetra-decanoyl-ACP => CO2 + ACP + 14-methyl-3-oxo-hexa-decanoyl-ACP | cytosol | 2.3.1.0 | BEN76_RS04135 | -
14-methyl-3-oxo-hexa-decanoyl-ACP:NADP+ oxidoreductase | NADPH + H+ + 14-methyl-3-oxo-hexa-decanoyl-ACP <=> NADP + 14-methyl-3-hydroxy-hexa-decanoyl-ACP | cytosol | 1.1.1.0 | BEN76_RS10480 and BEN76_RS00335 and BEN76_RS04995 and BEN76_RS00935 and BEN76_RS05790 and BEN76_RS09255 and BEN76_RS08655 | -
14-methyl-3-hydroxy-hexa-decanoyl-ACP hydro-lyase | 14-methyl-3-hydroxy-hexa-decanoyl-ACP => H2O + 14-methyl-trans-hexa-dec-2-enoyl-ACP | cytosol | 4.2.1.0 | - | -
14-methyl-trans-hexa-dec-2-enoyl-ACP:NAD+ oxidoreductase (A-specific) | NADH + H+ + 14-methyl-trans-hexa-dec-2-enoyl-ACP => NAD + 14-methyl-hexa-decanoyl-ACP | cytosol | 1.3.1.0 | BEN76_RS10695 | -
citrate hydroxymutase | Citrate <=> Isocitrate | cytosol | 4.2.1.3 | BEN76_RS10585 and BEN76_RS02635 | -
(S,S)-Butane-2,3-diol:NAD+ oxidoreductase | NAD + (S,S)-2,3-Butanediol <=> NADH + H+ + (S)-Acetoin | cytosol | - | BEN76_RS06215 | -
DNA replication | => DNA replication | cytosol | - | BEN76_RS13140 and BEN76_RS01385 and BEN76_RS10645 and BEN76_RS01295 and BEN76_RS13130 and BEN76_RS15420 and BEN76_RS00555 and BEN76_RS09350 and BEN76_RS05765 and BEN76_RS09290 and BEN76_RS12855 and BEN76_RS09295 and BEN76_RS06570 and BEN76_RS02775 and BEN76_RS14165 and BEN76_RS12490 and BEN76_RS09360 and BEN76_RS09465 and BEN76_RS15115 and BEN76_RS13145 and BEN76_RS12115 and BEN76_RS12735 | -
aminopeptidase | H2O + gly-asp-L <=> Glycine + L-Aspartate | cytosol | 3.4.13.18 | (BEN76_RS03480 and BEN76_RS05850) or BEN76_RS14430 or BEN76_RS05945 or BEN76_RS03745 | -
Gly-Phe aminopeptidase | H2O + Gly-Phe <=> Glycine + L-Phenylalanine | cytosol | 3.4.11.2 | (BEN76_RS03480 and BEN76_RS05850) or BEN76_RS14430 or BEN76_RS05945 or BEN76_RS03745 | -
aminopeptidase | H2O + L-alanylglycine <=> Glycine + L-Alanine | cytosol | 3.4.13.18 | (BEN76_RS03480 and BEN76_RS05850) or BEN76_RS14430 or BEN76_RS05945 or BEN76_RS03745 | -
Gly-Try aminopeptidase | H2O + Gly-Tyr <=> Glycine + L-Tyrosine | cytosol | 3.4.11.2 | (BEN76_RS03480 and BEN76_RS05850) or BEN76_RS14430 or BEN76_RS05945 or BEN76_RS03745 | -
aminopeptidase | H2O + Gly-Gln <=> Glycine + L-Glutamine | cytosol | 3.4.13.18 | (BEN76_RS03480 and BEN76_RS05850) or BEN76_RS14430 or BEN76_RS05945 or BEN76_RS03745 | -
Gly-Cys aminopeptidase | H2O + Gly-Cys <=> Glycine + L-Cysteine | cytosol | 3.4.11.2 | (BEN76_RS03480 and BEN76_RS05850) or BEN76_RS14430 or BEN76_RS05945 or BEN76_RS03745 | -
methionyl aminopeptidase | H2O + gly-glu-L <=> L-Glutamate + Glycine | cytosol | - | (BEN76_RS03480 and BEN76_RS05850) or BEN76_RS14430 or BEN76_RS05945 or BEN76_RS03745 | -
10-Formyltetrahydrofolate:L-glutamate ligase (ADP-forming) | ATP + L-Glutamate + 10-Formyltetrahydrofolate => ADP + Phosphate + H+ + 10-Formyl-THF-L-glutamate | cytosol | 6.3.2.12, 6.3.2.17 | BEN76_RS16125 | -
methionyl aminopeptidase | H2O + ala-L-glu-L <=> L-Glutamate + L-Alanine | cytosol | - | (BEN76_RS03480 and BEN76_RS05850) or BEN76_RS14430 or BEN76_RS05945 or BEN76_RS03745 | -
4-Hydroxy-L-glutamate:2-oxoglutarate aminotransferase | 2-Oxoglutarate + 4-Hydroxy-L-glutamate <=> L-Glutamate + 4-Hydroxy-2-oxoglutarate | cytosol | 2.6.1.23 | BEN76_RS05555 and BEN76_RS06560 and BEN76_RS01660 and BEN76_RS07985 and BEN76_RS12925 and BEN76_RS12530 | -
gamma-glutamyltranspeptidase family protein | L-Glutamate + H+ + L-3-Cyanoalanine => H2O + CO2 + gamma-Glutamyl-3-aminopropiononitrile | cytosol | 2.3.2.2 | BEN76_RS08995 | -
methionyl aminopeptidase | H2O + ala-L-Thr-L <=> L-Alanine + L-Threonine | cytosol | - | (BEN76_RS03480 and BEN76_RS05850) or BEN76_RS14430 or BEN76_RS05945 or BEN76_RS03745 | -
aminopeptidase | H2O + Ala-Gln <=> L-Alanine + L-Glutamine | cytosol | 3.4.13.18 | (BEN76_RS03480 and BEN76_RS05850) or BEN76_RS14430 or BEN76_RS05945 or BEN76_RS03745 | -
aminopeptidase | H2O + ala-L-asp-L <=> L-Alanine + L-Aspartate | cytosol | 3.4.13.18 | (BEN76_RS03480 and BEN76_RS05850) or BEN76_RS14430 or BEN76_RS05945 or BEN76_RS03745 | -
aminopeptidase | H2O + Ala-His <=> L-Alanine + L-Histidine | cytosol | 3.4.13.18 | (BEN76_RS03480 and BEN76_RS05850) or BEN76_RS14430 or BEN76_RS05945 or BEN76_RS03745 | -
methionyl aminopeptidase | H2O + H+ + met-L-ala-L <=> L-Alanine + L-Methionine | cytosol | - | (BEN76_RS03480 and BEN76_RS05850) or BEN76_RS14430 or BEN76_RS05945 or BEN76_RS03745 | -
aminopeptidase | H2O + Gly-Met <=> Glycine + L-Methionine | cytosol | 3.4.13.18 | (BEN76_RS03480 and BEN76_RS05850) or BEN76_RS14430 or BEN76_RS05945 or BEN76_RS03745 | -
Gly-Leu aminopeptidase | H2O + Gly-Leu <=> Glycine + L-Leucine | cytosol | 3.4.11.2 | (BEN76_RS03480 and BEN76_RS05850) or BEN76_RS14430 or BEN76_RS05945 or BEN76_RS03745 | -
methionyl aminopeptidase | H2O + gly-asn-L <=> Glycine + L-Asparagine | cytosol | - | (BEN76_RS03480 and BEN76_RS05850) or BEN76_RS14430 or BEN76_RS05945 or BEN76_RS03745 | -
isopentadecanoyl-lipoteichoic acid synthesis (n=24), linked, glucose substituted | 24 UDP-glucose + Isopentadecanoyllipoteichoic acid (n=24), linked, unsubstituted <=> 24 UDP + Isopentadecanoyllipoteichoic acid (n=24), linked, glucose substituted | cytosol | 2.4.1.52 | BEN76_RS15925 | -
NAD kinase (dTTP) | NAD + TTP <=> NADP + H+ + dTDP | cytosol | 2.7.1.23 | BEN76_RS03695 | -
methionyl aminopeptidase | H2O + gly-pro-L => Glycine + L-Proline | cytosol | - | (BEN76_RS03480 and BEN76_RS05850) or BEN76_RS14430 or BEN76_RS05945 or BEN76_RS03745 | -
(S)-2-methylbutanoyl-CoA:oxygen 2,3-oxidoreductase | O2 + 2 2-Methylbutyryl-CoA => 2 H2O + 2 Tiglyl-CoA | cytosol | 1.3.99.2 | (BEN76_RS04860 and BEN76_RS03715 and BEN76_RS11030 and BEN76_RS05500 and BEN76_RS16465 and BEN76_RS03455 and BEN76_RS16425) or (BEN76_RS05335 and BEN76_RS06885 and BEN76_RS04710) | -
FACOAL150(anteiso) | ATP + CoA + fa4 => PPi + AMP + fa4coa | cytosol | 6.2.1.3 | BEN76_RS15240 and BEN76_RS14170 and BEN76_RS16470 and BEN76_RS04100 and BEN76_RS05260 and BEN76_RS16455 and BEN76_RS11945 | -
NCAIR synthetase and NCAIR mutase | ATP + H2CO3 + AIR => ADP + Phosphate + H+ + 5'-Phosphoribosyl-4-carboxy-5-aminoimidazole | cytosol | - | BEN76_RS13260 and BEN76_RS13255 | -
FMN-dependent monooxygenase (hexanesulfonate) | O2 + FMNH2 + hexanesulfonate => H2O + FMN + H+ + Sulfite + hexanal | cytosol | - | BEN76_RS13420 | -
14-methyl-trans-pentadec-2-enoyl-ACP:NAD+ oxidoreductase (A-specific) | NADH + H+ + 14-methyl-trans-pentadec-2-enoyl-ACP => NAD + 14-methyl-pentadecanoyl-ACP | cytosol | 1.3.1.0 | BEN76_RS10695 | -
4-amino-5-hydroxymethyl-2-methylpyrimidine synthetase | H2O + AIR <=> 0.5 O2 + Phosphate + H+ + Glycolaldehyde + Toxopyrimidine | cytosol | - | BEN76_RS14540 | -
Acetyl-CoA:carbon-dioxide ligase (ADP-forming) | Acetyl-CoA + Carboxybiotin-carboxyl-carrier protein => Malonyl-CoA + Holo-[carboxylase] | cytosol | 6.4.1.2 | BEN76_RS16120 and BEN76_RS10335 | -
10-methyl-trans-undec-2-enoyl-ACP:NAD+ oxidoreductase (A-specific) | NADH + H+ + 10-methyl-trans-undec-2-enoyl-ACP => NAD + 10-methyl-undecanoyl-ACP | cytosol | 1.3.1.0 | BEN76_RS10695 | -
10-methyl-undecanoyl-ACP:malonyl-[acyl-carrier-protein] C-acyltransferase (decarboxylating) | Malonyl-acyl-carrierprotein- + 10-methyl-undecanoyl-ACP => CO2 + ACP + 12-methyl-3-oxo-tridecanoyl-ACP | cytosol | 2.3.1.0 | BEN76_RS04135 | -
12-methyl-3-oxo-tridecanoyl-ACP:NADP+ oxidoreductase | NADPH + H+ + 12-methyl-3-oxo-tridecanoyl-ACP <=> NADP + 12-methyl-3-hydroxy-tridecanoyl-ACP | cytosol | 1.1.1.0 | BEN76_RS10480 and BEN76_RS00335 and BEN76_RS04995 and BEN76_RS00935 and BEN76_RS05790 and BEN76_RS09255 and BEN76_RS08655 | -
6-methyl-trans-hept-2-enoyl-ACP:NAD+ oxidoreductase (A-specific) | NADH + H+ + 6-methyl-trans-hept-2-enoyl-ACP => NAD + 6-methyl-heptanoyl-ACP | cytosol | 1.3.1.0 | BEN76_RS10695 | -
6-methyl-heptanoyl-ACP:malonyl-[acyl-carrier-protein] C-acyltransferase (decarboxylating) | Malonyl-acyl-carrierprotein- + 6-methyl-heptanoyl-ACP => CO2 + ACP + 8-methyl-3-oxo-nonanoyl-ACP | cytosol | 2.3.1.0 | BEN76_RS04135 | -
8-methyl-3-oxo-nonanoyl-ACP:NADP+ oxidoreductase | NADPH + H+ + 8-methyl-3-oxo-nonanoyl-ACP <=> NADP + 8-methyl-3-hydroxy-nonanoyl-ACP | cytosol | 1.1.1.0 | BEN76_RS10480 and BEN76_RS00335 and BEN76_RS04995 and BEN76_RS00935 and BEN76_RS05790 and BEN76_RS09255 and BEN76_RS08655 | -
guanylate kinase (GMP:dATP) | H+ + dATP + GMP <=> GDP + dADP | cytosol | - | BEN76_RS11625 | -
RNA transcription | => RNA transcription | cytosol | - | BEN76_RS11045 and BEN76_RS14700 and BEN76_RS14695 and BEN76_RS13155 and BEN76_RS14920 and BEN76_RS11570 and BEN76_RS10770 and BEN76_RS00440 and BEN76_RS01620 and BEN76_RS03410 | -
anteisoheptadecanoyl-lipoteichoic acid synthesis (n=24), linked, glucose substituted | 24 UDP-glucose + Anteisoheptadecanoyllipoteichoic acid (n=24), linked, unsubstituted <=> 24 UDP + Anteisoheptadecanoyllipoteichoic acid (n=24), linked, glucose substituted | cytosol | 2.4.1.52 | BEN76_RS15925 | -
aldehyde dehydrogenase (aminoacetaldehyde, NAD) | H2O + NAD + Aminoacetaldehyde => NADH + Glycine + 2 H+ | cytosol | - | BEN76_RS16490 and BEN76_RS04895 and BEN76_RS15880 and BEN76_RS02100 and BEN76_RS05995 and BEN76_RS08645 and BEN76_RS08970 | -
aminopeptidase | H2O + Ala-Leu => L-Alanine + L-Leucine | cytosol | 3.4.13.18 | (BEN76_RS03480 and BEN76_RS05850) or BEN76_RS14430 or BEN76_RS05945 or BEN76_RS03745 | -
myristoyl-lipoteichoic acid synthesis (n=24), linked, glucose substituted | 24 UDP-glucose + Myristoyllipoteichoic acid (n=24), linked, unsubstituted <=> 24 UDP + Myristoyllipoteichoic acid (n=24), linked, glucose substituted | cytosol | 2.4.1.52 | BEN76_RS15925 | -
FACOAL170(anteiso) | ATP + CoA + fa12 => PPi + AMP + fa12coa | cytosol | 6.2.1.3 | BEN76_RS15240 and BEN76_RS14170 and BEN76_RS16470 and BEN76_RS04100 and BEN76_RS05260 and BEN76_RS16455 and BEN76_RS11945 | -
2-octaprenyl-6-methoxyphenol hydroxylase | O2 + 2-Octaprenyl-6-methoxyphenol => H2O + 2-Octaprenyl-6-methoxy-1,4-benzoquinone | cytosol | - | BEN76_RS08155 | -
Protein biosynthesis | => Protein biosynthesis | cytosol | - | BEN76_RS08365 and BEN76_RS11055 and BEN76_RS10330 and BEN76_RS11125 and BEN76_RS03485 and BEN76_RS10390 and BEN76_RS11060 and BEN76_RS11110 and BEN76_RS11565 and BEN76_RS04200 and BEN76_RS15455 and BEN76_RS11170 and BEN76_RS15190 and BEN76_RS11385 and BEN76_RS00400 and BEN76_RS14685 and BEN76_RS07515 and BEN76_RS10425 and BEN76_RS13020 and BEN76_RS00020 and BEN76_RS11085 and BEN76_RS09210 and BEN76_RS09445 and BEN76_RS11140 and BEN76_RS00680 and BEN76_RS11810 and BEN76_RS11175 and BEN76_RS10370 and BEN76_RS11040 and BEN76_RS13100 and BEN76_RS00025 and BEN76_RS11145 and BEN76_RS10635 and BEN76_RS15735 and BEN76_RS11135 and BEN76_RS11080 and BEN76_RS13150 and BEN76_RS11065 and BEN76_RS11150 and BEN76_RS11075 and BEN76_RS02470 and BEN76_RS10365 and BEN76_RS09455 and BEN76_RS09205 and BEN76_RS00380 and BEN76_RS11155 and BEN76_RS11380 and BEN76_RS15965 and BEN76_RS11100 and BEN76_RS11120 and BEN76_RS02480 and BEN76_RS11115 and BEN76_RS15460 and BEN76_RS09725 and BEN76_RS09450 and BEN76_RS10385 and BEN76_RS03780 and BEN76_RS11160 and BEN76_RS13365 and BEN76_RS11105 and BEN76_RS15065 and BEN76_RS00385 and BEN76_RS09265 and BEN76_RS02475 and BEN76_RS11090 and BEN76_RS11095 and BEN76_RS11050 and BEN76_RS11580 and BEN76_RS14690 and BEN76_RS11165 and BEN76_RS13870 and BEN76_RS06995 and BEN76_RS14680 and BEN76_RS00325 and BEN76_RS07290 and BEN76_RS11130 | -
Adenosine 3',5'-bisphosphate 3'-phosphohydrolase | H2O + Adenosine 3-5-bisphosphate => Phosphate + AMP | cytosol | 3.1.3.7 | BEN76_RS07005 | -
Poly(glycerol-phosphate) alpha-glucosyltransferase | 45 UDP-glucose + Prenol-45n teichoic acid <=> 45 UDP + Prenol-45n teichoic acid-glucose substituted | cytosol | 2.4.1.52 | BEN76_RS15925 | -
FMNH2-dependent monooxygenase (butanesulfonate) | O2 + FMNH2 + butanesulfonate => H2O + FMN + H+ + Sulfite + Butanal | cytosol | 1.14.14.5 | BEN76_RS13420 | -
acyl-CoA dehydrogenase (decanoyl-CoA) | NADH + H+ + (2E)-Decenoyl-CoA => NAD + Decanoyl-CoA | cytosol | - | BEN76_RS04860 and BEN76_RS03715 and BEN76_RS11030 and BEN76_RS05500 and BEN76_RS16465 and BEN76_RS03455 and BEN76_RS16425 | -
anteisopentadecanoyl-lipoteichoic acid synthesis (n=24), linked, glucose substituted | 24 UDP-glucose + Anteisopentadecanoyllipoteichoic acid (n=24), linked, unsubstituted <=> 24 UDP + Anteisopentadecanoyllipoteichoic acid (n=24), linked, glucose substituted | cytosol | 2.4.1.52 | BEN76_RS15925 | -
2-Acetolactate methylmutase | ALCTT <=> 2-Oxo-3-hydroxyisovalerate | cytosol | 5.4.99.3 | BEN76_RS10615 | -
3-Oxooctodecanoyl-ACP:malonyl-[acyl-carrier-protein] C-acyltransferase (decarboxylating) | hexadecanoyl-acp + Malonyl-acyl-carrierprotein- => CO2 + ACP + 3-Oxooctodecanoyl-ACP | cytosol | 2.3.1.0 | BEN76_RS04135 | -
3-Hydroxyoctodecanoyl-ACP:NADP+ oxidoreductase | NADPH + H+ + 3-Oxooctodecanoyl-ACP <=> NADP + 3-Hydroxyoctodecanoyl-ACP | cytosol | 1.1.1.0 | BEN76_RS10480 and BEN76_RS00335 and BEN76_RS04995 and BEN76_RS00935 and BEN76_RS05790 and BEN76_RS09255 and BEN76_RS08655 | -
rxn04132 | H2O + 5-Hydroxyisourate => CO2 + H+ + (R)-Allantoin | cytosol | - | - | -
D-mannose-6-phosphate aldose-ketose-isomerase | D-mannose-6-phosphate <=> D-fructose-6-phosphate | cytosol | 5.3.1.8 | BEN76_RS08665 | -
D-glucose-6-phosphate aldose-ketose-isomerase | D-glucose-6-phosphate <=> D-fructose-6-phosphate | cytosol | 5.3.1.9 | BEN76_RS13665 | -
FACOAL140(ISO) | ATP + CoA + fa1 => PPi + AMP + fa1coa | cytosol | 6.2.1.3 | BEN76_RS15240 and BEN76_RS14170 and BEN76_RS16470 and BEN76_RS04100 and BEN76_RS05260 and BEN76_RS16455 and BEN76_RS11945 | -
isotetradecanoyl-lipoteichoic acid synthesis (n=24), linked, glucose substituted | 24 UDP-glucose + Isotetradecanoyllipoteichoic acid (n=24), linked, unsubstituted <=> 24 UDP + Isotetradecanoyllipoteichoic acid (n=24), linked, glucose substituted | cytosol | 2.4.1.52 | BEN76_RS15925 | -
malonate carboxy-lyase (biotin-independent/biotin-dependent) | H+ + Malonate => CO2 + Acetate | cytosol | 4.1.1.88, 4.1.1.89 | BEN76_RS04310 and BEN76_RS04320 and BEN76_RS04325 and BEN76_RS04330 | -
4-methyl-trans-pent-2-enoyl-ACP:NAD+ oxidoreductase (A-specific) | NADH + H+ + 4-methyl-trans-pent-2-enoyl-ACP => NAD + 4-methyl-pentanoyl-ACP | cytosol | 1.3.1.0 | BEN76_RS10695 | -
4-methyl-pentanoyl-ACP:malonyl-[acyl-carrier-protein] C-acyltransferase (decarboxylating) | Malonyl-acyl-carrierprotein- + 4-methyl-pentanoyl-ACP => CO2 + ACP + 6-methyl-3-oxo-heptanoyl-ACP | cytosol | 2.3.1.0 | BEN76_RS04135 | -
6-methyl-3-oxo-heptanoyl-ACP:NADP+ oxidoreductase | NADPH + H+ + 6-methyl-3-oxo-heptanoyl-ACP <=> NADP + 6-methyl-3-hydroxy-heptanoyl-ACP | cytosol | 1.1.1.0 | BEN76_RS10480 and BEN76_RS00335 and BEN76_RS04995 and BEN76_RS00935 and BEN76_RS05790 and BEN76_RS09255 and BEN76_RS08655 | -
12-methyl-trans-tridec-2-enoyl-ACP:NAD+ oxidoreductase (A-specific) | NADH + H+ + 12-methyl-trans-tridec-2-enoyl-ACP => NAD + 12-methyl-tridecanoyl-ACP | cytosol | 1.3.1.0 | BEN76_RS10695 | -
12-methyl-tridecanoyl-ACP:malonyl-[acyl-carrier-protein] C-acyltransferase (decarboxylating) | Malonyl-acyl-carrierprotein- + 12-methyl-tridecanoyl-ACP => CO2 + ACP + 14-methyl-3-oxo-pentadecanoyl-ACP | cytosol | 2.3.1.0 | BEN76_RS04135 | -
14-methyl-3-oxo-pentadecanoyl-ACP:NADP+ oxidoreductase | NADPH + H+ + 14-methyl-3-oxo-pentadecanoyl-ACP <=> NADP + 14-methyl-3-hydroxy-pentadecanoyl-ACP | cytosol | 1.1.1.0 | BEN76_RS10480 and BEN76_RS00335 and BEN76_RS04995 and BEN76_RS00935 and BEN76_RS05790 and BEN76_RS09255 and BEN76_RS08655 | -
Glycerone phosphate phosphohydrolase (alkaline optimum) | H2O + Glycerone-phosphate => Phosphate + Glycerone | cytosol | 3.1.3.1, 3.1.3.2 | BEN76_RS15545 | -
glycerol-3-phosphate: acyl-coa acyltransferase (16:0) | H+ + Glycerol-3-phosphate + Palmitoyl-CoA => CoA + 1-hexadecanoyl-sn-glycerol 3-phosphate | cytosol | 2.3.1.15 | BEN76_RS11225 | -
palmitoyl-1-acylglycerol-3-phosphate O-acyltransferase | Palmitoyl-CoA + 1-hexadecanoyl-sn-glycerol 3-phosphate => CoA + 1,2-dihexadecanoyl-sn-glycerol 3-phosphate | cytosol | 2.3.1.51 | BEN76_RS04565 and BEN76_RS00060 | -
FACOAL170(ISO) | ATP + CoA + fa11 => PPi + AMP + fa11coa | cytosol | 6.2.1.3 | BEN76_RS15240 and BEN76_RS16470 and BEN76_RS04100 and BEN76_RS05260 and BEN76_RS16455 and BEN76_RS14170 and BEN76_RS11945 | -
isohexadecanoyl-lipoteichoic acid synthesis (n=24), linked, glucose substituted | 24 UDP-glucose + Isohexadecanoyllipoteichoic acid (n=24), linked, unsubstituted <=> 24 UDP + Isohexadecanoyllipoteichoic acid (n=24), linked, glucose substituted | cytosol | 2.4.1.52 | BEN76_RS15925 | -
isoheptadecanoyl-lipoteichoic acid synthesis (n=24), linked, glucose substituted | 24 UDP-glucose + Isoheptadecanoyllipoteichoic acid (n=24), linked, unsubstituted <=> 24 UDP + Isoheptadecanoyllipoteichoic acid (n=24), linked, glucose substituted | cytosol | 2.4.1.52 | BEN76_RS15925 | -
FACOAL150(ISO) | ATP + CoA + fa3 => PPi + AMP + fa3coa | cytosol | 6.2.1.3 | BEN76_RS15240 and BEN76_RS16470 and BEN76_RS05260 and BEN76_RS04100 and BEN76_RS16455 and BEN76_RS14170 and BEN76_RS11945 | -
Dihydrolipoamide:NAD+ oxidoreductase | NAD + Dihydrolipoamide <=> NADH + H+ + Lipoamide | cytosol | 1.8.1.4 | BEN76_RS10815 or BEN76_RS00665 or BEN76_RS06220 | -
8-methyl-trans-non-2-enoyl-ACP:NAD+ oxidoreductase (A-specific) | NADH + H+ + 8-methyl-trans-non-2-enoyl-ACP => NAD + 8-methyl-nonanoyl-ACP | cytosol | 1.3.1.0 | BEN76_RS10695 | -
8-methyl-nonanoyl-ACP:malonyl-[acyl-carrier-protein] C-acyltransferase (decarboxylating) | Malonyl-acyl-carrierprotein- + 8-methyl-nonanoyl-ACP => CO2 + ACP + 10-methyl-3-oxo-undecanoyl-ACP | cytosol | 2.3.1.0 | BEN76_RS04135 | -
10-methyl-3-oxo-undecanoyl-ACP:NADP+ oxidoreductase | NADPH + H+ + 10-methyl-3-oxo-undecanoyl-ACP <=> NADP + 10-methyl-3-hydroxy-undecanoyl-ACP | cytosol | 1.1.1.0 | BEN76_RS10480 and BEN76_RS00335 and BEN76_RS04995 and BEN76_RS00935 and BEN76_RS05790 and BEN76_RS09255 and BEN76_RS08655 | -
acyl-CoA dehydrogenase (dodecanoyl-CoA) | NADH + H+ + (2E)-Dodecenoyl-CoA => NAD + Lauroyl-CoA | cytosol | - | BEN76_RS04860 and BEN76_RS03715 and BEN76_RS11030 and BEN76_RS05500 and BEN76_RS16465 and BEN76_RS03455 and BEN76_RS16425 | -
rxn04133 | H2O + 5-Hydroxyisourate => CO2 + H+ + Allantoin | cytosol | - | - | -
Acetamide amidohydrolase | H2O + Acetamide => NH3 + Acetate | cytosol | 3.5.1.4 | BEN76_RS11670 | -
stearoyl-lipoteichoic acid synthesis (n=24), linked, glucose substituted | 24 UDP-glucose + Stearoyllipoteichoic acid (n=24), linked, unsubstituted <=> 24 UDP + Stearoyllipoteichoic acid (n=24), linked, glucose substituted | cytosol | 2.4.1.52 | BEN76_RS15925 | -
protein-dithiol:NADP+ oxidoreductase | NADP + Protein dithiol <=> NADPH + H+ + Protein disulfide | cytosol | 1.8.1.8 | BEN76_RS12425 | -
Cystathionine L-homocysteine-lyase (deaminating) | H2O + Cystathionine => NH3 + Pyruvate + Homocysteine | cytosol | 4.4.1.8 | BEN76_RS15180 and BEN76_RS11185 | -
2-Acetolactate pyruvate-lyase (carboxylating) | TPP + ALCTT <=> Pyruvate + 2-Hydroxyethyl-ThPP | cytosol | 2.2.1.6 | BEN76_RS10625 and BEN76_RS10620 | -
(S)-2-Aceto-2-hydroxybutanoate pyruvate-lyase (carboxylating) | 2-Oxobutyrate + 2-Hydroxyethyl-ThPP <=> TPP + 2-Aceto-2-hydroxybutanoate | cytosol | 2.2.1.6 | BEN76_RS10625 and BEN76_RS10620 | -
trans-Octodec-2-enoyl-ACP:NAD+ oxidoreductase (A-specific) | NADH + H+ + trans-Octodec-2-enoyl-ACP => NAD + Octodecanoyl-ACP | cytosol | 1.3.1.0 | BEN76_RS10695 | -
2-Methylpropanoyl-CoA:oxygen 2,3-oxidoreductase | O2 + 2 Isobutyryl-CoA => 2 H2O + 2 Methacrylyl-CoA | cytosol | 1.3.99.2 | BEN76_RS05335 and BEN76_RS06885 and BEN76_RS04710 | -
menaquinone biosynthesis protein-related | 2-Oxoglutarate + H+ + Isochorismate => CO2 + Pyruvate + SHCHC | cytosol | 2.5.1.64, 4.1.1.71, 4.1.3.- | - | -
rxn12008 | Isopentenyldiphosphate + all-trans-Heptaprenyl diphosphate => PPi + H+ + Farnesylfarnesylgeraniol | cytosol | 2.5.1.- | - | -
Methyltransferase | S-Adenosyl-L-methionine + Tetrahydropteroyltri-L-glutamate => S-Adenosyl-homocysteine + H+ + 5-Methyltetrahydropteroyltri-L-glutamate | cytosol | 2.1.1.- | BEN76_RS12385 | -
peptide-methionine:thioredoxin-disulfide S-oxidoreductase | H2O + trdox + Peptide-L-methionine <=> trdrd + Peptide-L-methionine (R)-S-oxide | cytosol | 1.8.4.12 | BEN76_RS06555 | -
hydrogen peroxide reductase (thioredoxin) | H2O2 + trdrd => 2 H2O + trdox | cytosol | 1.11.1.- | BEN76_RS10795 and BEN76_RS10345 | -
Spermidine synthase | S-Adenosyl-L-methionine + Putrescine => CO2 + 5-Methylthioadenosine + Spermidine | cytosol | - | - | -
S-Adenosyl-L-methionine hydrolase | H+ + 5-Methylthioadenosine + L-Homoserine => H2O + S-Adenosyl-L-methionine | cytosol | 3.3.1.2 | - | -